Lysine metabolism in Rhodotorula toruloides NP11
Subsystem of Rhodosporidium toruloides-GEM_v1.3.0 (ranaabarghout/kinGEMs), a genome-scale metabolic model of Rhodotorula toruloides NP11. It holds 4 reactions and 13 genes.
The model file names no subsystems; reactions are grouped by the subsystem or pathway that their identifiers have in BiGG, VMH, KEGG or MetaCyc, so a group may be only a fragment of its pathway.

reaction | equation | compartment | EC | gene rule | PMID
r_1213: L-lysine transport | H+ [extracellular] + L-lysine [extracellular] -> H+ [cytoplasm] + L-lysine [cytoplasm] | several | - | RHTO_00393 or RHTO_00398 or RHTO_00931 or RHTO_01079 or RHTO_01344 or RHTO_01346 or RHTO_02350 or RHTO_07341 or RHTO_07825 or RHTO_07913 or RHTO_07915 | -
r_1212: L-lysine transport | H+ [vacuole] + L-lysine [cytoplasm] -> H+ [cytoplasm] + L-lysine [vacuole] | several | - | RHTO_02539 or RHTO_07727 | -
r_4163: Probable vacuolar amino acid transporter YPQ3 (PQ-loop repeat-containing protein 3) (Protein RTC2) (Restriction of telomere capping protein 2) | L-lysine [vacuole] -> L-lysine [cytoplasm] | several | - | RHTO_02539 | -
r_1919: lysine transport | L-lysine [cytoplasm] -> L-lysine [mitochondrion] | several | - | - | -

Genes: RHTO_02539, RHTO_07727, RHTO_00393, RHTO_00398, RHTO_00931, RHTO_01079, RHTO_01344, RHTO_01346, RHTO_02350, RHTO_07341, RHTO_07825, RHTO_07913, RHTO_07915